Organism: Morganella morganii subsp. morganii KT
Category: Metabolite Pathway / Metabolic
Propagated by homology from SMP0002110

Description
Sedoheptulose bisphospate bypass pathway demonstrates a series of reaction that form D-Erythrose 4-phosphate for pentose phosphate pathway and glycerone phosphate for glycolysis and pyruvate dehydrogenase pathway. D-Sedoheptulose 7-phosphate is obtained from pentose phosphate pathway, which later converted to sedoheptulose 1,7-bisphosphate via 6-phosphofructokinase-1. Fructose-bisphosphate aldolase class 2 catalyzes sedoheptulose 1,7-bisphosphate to form D-Erythrose 4-phosphate and pyruvate dehydrogenase.

Pathway: Sedoheptulose Bisphosphate Bypass (SMP0489049)